One subsystem of ModelinRefCondition_mgdg183_9_12_15_c (bgoli/cbmpy-dev), a genome-scale metabolic model of an organism or community that the file does not name: 5 reactions.
The model file names no subsystems; reactions are grouped by the subsystem or pathway that their identifiers have in BiGG, VMH, KEGG or MetaCyc, so a group may be only a fragment of its pathway.

reaction | equation | compartment | EC | gene rule | PMID
2-dehydro-3-deoxy-phosphogluconate aldolase | 4-Hydroxy-2-oxoglutarate <=> Pyruvate + Glyoxylate | cytosol | 4.1.3.16, 4.1.3.42 | - | -
serine-glyoxilate aminotransferase | Glyoxylate + L-Serine <=> Glycine + Hydroxypyruvate | cytosol | 2.6.1.45 | - | -
glyoxylate dehydrogenase | O2 + H2O + Glyoxylate <=> H+ + Hydrogen peroxide + Oxalate | cytosol | 1.2.3.5 | - | -
Glycolate oxidase | O2 + Glycolate => Hydrogen peroxide + Glyoxylate | cytosol | 1.1.3.15 | - | -
Formate Dehydrogenase (ferrocytochrome c6) (periplasm) | 2 Ferricytochrome c6 [periplasm] + Formate [cytosol] => H+ [cytosol] + CO2 [cytosol] + 2 Ferrocytochrome c6 [periplasm] | several | - | - | -

Subsystem: Glyoxylate and dicarboxylate metabolism